One subsystem of 1602169.0 (lanl/friendlyNets), a genome-scale metabolic model of Prevotella pectinovora: 55 reactions and 33 genes.
The model file names no subsystems; reactions are grouped by the subsystem or pathway that their identifiers have in BiGG, VMH, KEGG or MetaCyc, so a group may be only a fragment of its pathway.

1. ATP:CMP phosphotransferase, EC 2.7.4.14, 2.7.4.25
   ATP + CMP + H+ <=> ADP + CDP  (cytosol)
   Genes: KIP60509.1 or KIP63178.1

2. (S)-Dihydroorotate amidohydrolase, EC 3.5.2.3
   S-Dihydroorotate + H2O <=> N-Carbamoyl-L-aspartate + H+  (cytosol)
   Genes: KIP60418.1

3. 2',3'-Cyclic CMP 3'-nucleotidohydrolase, EC 3.1.4.16
   2',3'-Cyclic CMP + H2O => 3'-CMP + H+  (cytosol)
   Genes: KIP61582.1 or KIP62890.1

4. Cytidine-5'-monophosphate phosphohydrolase, EC 3.1.3.5, 3.1.3.91
   H2O + CMP => Phosphate + Cytidine  (cytosol)
   Genes: KIP61582.1 or KIP60178.1 or KIP60177.1 or KIP62890.1 or KIP62295.1

5. dCTP:cytidine 5'-phosphotransferase, EC 2.7.1.48
   dCTP + Cytidine <=> CMP + H+ + dCDP  (cytosol)
   Genes: KIP62623.1 or KIP59674.1

6. ATP:dCMP phosphotransferase, EC 2.7.4.14, 2.7.4.25
   dCMP + ATP + H+ <=> dCDP + ADP  (cytosol)
   Genes: KIP60509.1 or KIP63178.1

7. dCTP:uridine 5'-phosphotransferase, EC 2.7.1.48
   Uridine + dCTP <=> H+ + UMP + dCDP  (cytosol)
   Genes: KIP62623.1 or KIP59674.1

8. dATP:uridine 5'-phosphotransferase, EC 2.7.1.48
   dATP + Uridine <=> dADP + H+ + UMP  (cytosol)
   Genes: KIP62623.1 or KIP59674.1

9. Uridine 5'-monophosphate phosphohydrolase, EC 3.1.3.5
   H2O + UMP => Phosphate + Uridine  (cytosol)
   Genes: KIP61582.1 or KIP60178.1 or KIP60177.1 or KIP62890.1 or KIP62295.1

10. dTTP:uridine 5'-phosphotransferase, EC 2.7.1.48
   Uridine + TTP => H+ + UMP + dTDP  (cytosol)
   Genes: KIP62623.1 or KIP59674.1

11. dGTP:uridine 5'-phosphotransferase, EC 2.7.1.48
   dGTP + Uridine <=> H+ + UMP + dGDP  (cytosol)
   Genes: KIP62623.1 or KIP59674.1

12. ATP:UMP phosphotransferase, EC 2.7.4.14, 2.7.4.22, 2.7.4.4
   ATP + H+ + UMP <=> ADP + UDP  (cytosol)
   Genes: KIP64763.1

13. dUTP:uridine 5'-phosphotransferase, EC 2.7.1.48
   Uridine + dUTP <=> H+ + UMP + dUDP  (cytosol)
   Genes: KIP62623.1 or KIP59674.1

14. ITP:uridine 5'-phosphotransferase, EC 2.7.1.48
   ITP + Uridine <=> H+ + IDP + UMP  (cytosol)
   Genes: KIP62623.1

15. ITP:cytidine 5'-phosphotransferase, EC 2.7.1.48
   ITP + Cytidine <=> IDP + CMP + H+  (cytosol)
   Genes: KIP62623.1

16. dUTP:cytidine 5'-phosphotransferase, EC 2.7.1.48
   dUTP + Cytidine <=> dUDP + CMP + H+  (cytosol)
   Genes: KIP62623.1 or KIP59674.1

17. dGTP:cytidine 5'-phosphotransferase, EC 2.7.1.48
   dGTP + Cytidine <=> CMP + H+ + dGDP  (cytosol)
   Genes: KIP62623.1 or KIP59674.1

18. ATP:dTDP phosphotransferase, EC 2.7.4.6
   ATP + dTDP => ADP + TTP  (cytosol)

19. dTTP:cytidine 5'-phosphotransferase, EC 2.7.1.48
   TTP + Cytidine => CMP + H+ + dTDP  (cytosol)
   Genes: KIP62623.1 or KIP59674.1

20. UTP:uridine 5'-phosphotransferase, EC 2.7.1.48
   UTP + Uridine => UDP + H+ + UMP  (cytosol)
   Genes: KIP62623.1 or KIP59674.1

21. Uridine:phosphate alpha-D-ribosyltransferase, EC 2.4.2.2, 2.4.2.3
   Phosphate + Uridine <=> Uracil + Ribose 1-phosphate  (cytosol)
   Genes: KIP59923.1 or KIP60578.1

22. UMP:diphosphate phospho-alpha-D-ribosyltransferase, EC 2.4.2.9
   Uracil + PRPP => PPi + H+ + UMP  (cytosol)
   Genes: KIP59649.1

23. deoxyuridine:orthophosphate 2-deoxy-D-ribosyltransferase, EC 2.4.2.1, 2.4.2.23, 2.4.2.3
   Phosphate + Deoxyuridine <=> Uracil + deoxyribose-1-phosphate  (cytosol)
   Genes: KIP64589.1 or KIP62797.1

24. GTP:uridine 5'-phosphotransferase, EC 2.7.1.48
   GTP + Uridine => GDP + H+ + UMP  (cytosol)
   Genes: KIP62623.1

25. ATP:uridine 5'-phosphotransferase, EC 2.7.1.48
   ATP + Uridine => ADP + H+ + UMP  (cytosol)
   Genes: KIP62623.1

26. dATP:cytidine 5'-phosphotransferase, EC 2.7.1.48
   dATP + Cytidine <=> CMP + H+ + dADP  (cytosol)
   Genes: KIP62623.1 or KIP59674.1

27. GTP:cytidine 5'-phosphotransferase, EC 2.7.1.-, 2.7.1.48
   GTP + Cytidine => GDP + CMP + H+  (cytosol)
   Genes: KIP62623.1

28. ATP:cytidine 5'-phosphotransferase, EC 2.7.1.-, 2.7.1.213, 2.7.1.48
   ATP + Cytidine => ADP + CMP + H+  (cytosol)
   Genes: KIP62623.1

29. UTP:cytidine 5'-phosphotransferase, EC 2.7.1.48
   UTP + Cytidine => UDP + CMP + H+  (cytosol)
   Genes: KIP62623.1

30. Cytidine aminohydrolase, EC 3.5.4.5
   H2O + H+ + Cytidine => NH3 + Uridine  (cytosol)
   Genes: KIP61589.1

31. 2',3'-Cyclic UMP 3'-nucleotidohydrolase, EC 3.1.4.16
   2',3'-Cyclic UMP + H2O => 3'-UMP + H+  (cytosol)
   Genes: KIP61582.1 or KIP62890.1

32. hydrogen-carbonate:L-glutamine amido-ligase (ADP-forming, carbamate-phosphorylating), EC 6.3.5.5
   H2O + 2 ATP + L-Glutamine + H2CO3 => 2 ADP + Phosphate + L-Glutamate + 2 H+ + Carbamoylphosphate  (cytosol)
   Genes: KIP62785.1 and KIP62784.1

33. Carbamoyl-phosphate:L-aspartate carbamoyltransferase, EC 2.1.3.2
   L-Aspartate + Carbamoylphosphate => Phosphate + H+ + N-Carbamoyl-L-aspartate  (cytosol)
   Genes: KIP64628.1 or KIP64705.1

34. (S)-dihydroorotate:NAD+ oxidoreductase, EC 1.3.1.14, 1.3.3.2
   NAD + S-Dihydroorotate <=> NADH + H+ + Orotate  (cytosol)
   Genes: KIP63042.1 or KIP63021.1

35. Orotidine-5'-phosphate:diphosphate phospho-alpha-D-ribosyl-transferase, EC 2.4.2.10
   Orotate + PRPP => PPi + H+ + Orotidylic acid  (cytosol)
   Genes: KIP59661.1

36. orotidine-5'-phosphate carboxy-lyase (UMP-forming), EC 4.1.1.23
   Orotidylic acid + H+ => UMP + CO2  (cytosol)
   Genes: KIP60338.1

37. ATP:UDP phosphotransferase, EC 2.7.4.6
   ATP + UDP => ADP + UTP  (cytosol)

38. Uridine triphosphate pyrophosphohydrolase, EC 3.6.1.19, 3.6.1.8
   H2O + UTP => PPi + 2 H+ + UMP  (cytosol)
   Genes: KIP61891.1

39. UTP:L-glutamine amido-ligase (ADP-forming), EC 6.3.4.2
   H2O + ATP + L-Glutamine + UTP => ADP + Phosphate + L-Glutamate + CTP + 2 H+  (cytosol)
   Genes: KIP61616.1

40. 2'-Deoxyuridine 5'-triphosphate:oxydized-thioredoxin 2'-oxidoreductase, EC 1.17.4.2
   trdrd + CTP => trdox + H2O + dCTP  (cytosol)
   Genes: KIP64608.1

41. NADPH:oxidized-thioredoxin oxidoreductase, EC 1.6.4.5, 1.8.1.9
   NADPH + H+ + trdox <=> NADP + trdrd  (cytosol)
   Genes: KIP62616.1

42. 2'-Deoxyuridine 5'-triphosphate:oxydized-thioredoxin 2'-oxidoreductase, EC 1.17.4.2
   UTP + trdrd => H2O + dUTP + trdox  (cytosol)
   Genes: KIP64608.1

43. dUTP nucleotidohydrolase, EC 3.6.1.19, 3.6.1.23
   H2O + dUTP => PPi + 2 H+ + dUMP  (cytosol)
   Genes: KIP64178.1

44. 2'-Deoxyuridine 5'-monophosphate phosphohydrolase, EC 3.1.3.5
   H2O + dUMP => Phosphate + Deoxyuridine  (cytosol)
   Genes: KIP61582.1 or KIP60178.1 or KIP60177.1 or KIP62890.1 or KIP62295.1 or KIP62295.1

45. ATP:deoxyuridine 5'-phosphotransferase, EC 2.7.1.21
   ATP + Deoxyuridine => ADP + H+ + dUMP  (cytosol)
   Genes: KIP60080.1

46. 5,10-Methylenetetrahydrofolate:dUMP C-methyltransferase, EC 2.1.1.45
   5-10-Methylenetetrahydrofolate + dUMP => dTMP + Dihydrofolate  (cytosol)
   Genes: KIP60501.1

47. Thymidylate 5'-phosphohydrolase, EC 3.1.3.35, 3.1.3.5
   dTMP + H2O => Phosphate + Thymidine  (cytosol)
   Genes: KIP61582.1 or KIP60178.1 or KIP60177.1 or KIP62890.1 or KIP62295.1

48. ATP:thymidine 5'-phosphotransferase, EC 2.7.1.21
   ATP + Thymidine => ADP + H+ + dTMP  (cytosol)
   Genes: KIP60080.1

49. ATP:dTMP phosphotransferase, EC 2.7.4.12, 2.7.4.13, 2.7.4.9
   ATP + H+ + dTMP => ADP + dTDP  (cytosol)

50. CTP diphosphohydrolase (diphosphate-forming), EC 3.6.1.-, 3.6.1.65, 3.6.1.8
   H2O + CTP => PPi + CMP + 2 H+  (cytosol)
   Genes: KIP61891.1

51. UTP:ammonia ligase(ADP-forming), EC 6.3.4.2
   ATP + NH3 + UTP => ADP + Phosphate + CTP + 2 H+  (cytosol)
   Genes: KIP61616.1

52. 2'-Deoxycytidine 5'-monophosphate phosphohydrolase, EC 3.1.3.-, 3.1.3.5
   H2O + dCMP => Deoxycytidine + Phosphate  (cytosol)
   Genes: KIP61582.1 or KIP60178.1 or KIP60177.1 or KIP62890.1 or KIP62295.1

53. Deoxycytidine aminohydrolase, EC 3.5.4.14, 3.5.4.5
   H2O + H+ + Deoxycytidine => NH3 + Deoxyuridine  (cytosol)
   Genes: KIP61589.1

54. ATP:deoxycitidine 5'-phosphotransferase, EC 2.7.1.145, 2.7.1.74
   ATP + Deoxycytidine => ADP + H+ + dCMP  (cytosol)

55. dCMP aminohydrolase, EC 3.5.4.12
   H2O + H+ + dCMP => dUMP + NH3  (cytosol)
   Genes: KIP62731.1

Genes: KIP60509.1, KIP63178.1, KIP62623.1, KIP59674.1, KIP61582.1, KIP60178.1, KIP60177.1, KIP62890.1, KIP62295.1, KIP64608.1, KIP60338.1, KIP62731.1, KIP59661.1, KIP60418.1, KIP61891.1, KIP60080.1, KIP59649.1, KIP61616.1, KIP64628.1, KIP64705.1, KIP62785.1, KIP62784.1, KIP59923.1, KIP60578.1, KIP63042.1, KIP63021.1, KIP61589.1, KIP64763.1, KIP64589.1, KIP62797.1, KIP64178.1, KIP62616.1, KIP60501.1

Subsystem: Pyrimidine metabolism